Escherichia_29 (cgj-tang/MAMBO_MCMC_run): Drug metabolism - other enzymes
Organism: Escherichia coli MS 115-1
4 reactions and 4 genes.
The model file names no subsystems; reactions are grouped by the subsystem or pathway that their identifiers have in BiGG, VMH, KEGG or MetaCyc, so a group may be only a fragment of its pathway.

1. 5,6-dihydro-5-fluorouracil amidohydrolase (rxn11755_c0), EC 3.5.2.2
   H2O + 5-Fluorodihydrouracil ⇌ H+ + 2-Fluoro-3-ureidopropionic acid  (cytosol_0)
   Genes: fig|749537.3.peg.4231

2. ATP:5-fluorouridine 5'-phosphotransferase (rxn11760_c0), EC 2.7.1.48
   ATP + 5-Fluorouridine ⇌ ADP + 5-Fluorouridine monophosphate  (cytosol_0)
   Genes: fig|749537.3.peg.3800

3. 5 fluorouridine monophosphate diphosphate phospho alpha D ribosyl transferase (rxn11759_c0), EC 2.4.2.10
   PRPP + 5-FU ⇌ PPi + 5-Fluorouridine monophosphate  (cytosol_0)
   Genes: fig|749537.3.peg.2188

4. 5'-deoxy-5-fluorocytidine aminohydrolase (rxn11749_c0), EC 3.5.4.5
   H2O + H+ + 5'-Deoxy-5-fluorocytidine ⇌ NH3 + Doxifluridine  (cytosol_0)
   Genes: fig|749537.3.peg.2770

Genes: fig|749537.3.peg.4231, fig|749537.3.peg.3800, fig|749537.3.peg.2188, fig|749537.3.peg.2770